One subsystem of ModelinRefCondition_mppp9om (SystemsBioinformatics/cbmpy), a genome-scale metabolic model of an organism or community that the file does not name: 3 reactions.
The model file names no subsystems; reactions are grouped by the subsystem or pathway that their identifiers have in BiGG, VMH, KEGG or MetaCyc, so a group may be only a fragment of its pathway.

1. methylglyoxal synthase, EC 4.2.3.3
   Dihydroxyacetone phosphate -> Phosphate + Methylglyoxal  (cytosol)

2. lactoylglutathione lyase, EC 4.4.1.5
   Reduced glutathione + Methylglyoxal <-> (R)-S-Lactoylglutathione  (cytosol)

3. hydroxyacylglutathione hydrolase, EC 3.1.2.6
   H2O + (R)-S-Lactoylglutathione -> H+ + Reduced glutathione + D-Lactate  (cytosol)

Subsystem: Methylglyoxal Metabolism